# Cardiolipin Biosynthesis CL(18:1(11Z)/22:5(7Z,10Z,13Z,16Z,19Z)/18:1(9Z)/18:1(11Z)) (SMP0070706, PW071722)

Organism: Mus musculus
Category: Metabolite Pathway / Metabolic
Propagated by homology from SMP0028810

## Description
Cardiolipin (CL) is an important component of the inner mitochondrial membrane where it constitutes about 20% of the total lipid composition. It is essential for the optimal function of numerous enzymes that are involved in mitochondrial energy metabolism (Wikipedia). Cardiolipin biosynthesis occurs mainly in the mitochondria, but there also exists an alternative synthesis route for CDP-diacylglycerol that takes place in the endoplasmic reticulum. This second route may supplement this pathway. All membrane-localized enzymes are coloured dark green in the image. First, dihydroxyacetone phosphate (or glycerone phosphate) from glycolysis is used by the cytosolic enzyme glycerol-3-phosphate dehydrogenase [NAD(+)] to synthesize sn-glycerol 3-phosphate. Second, the mitochondrial outer membrane enzyme glycerol-3-phosphate acyltransferase esterifies an acyl-group to the sn-1 position of sn-glycerol 3-phosphate to form 1-acyl-sn-glycerol 3-phosphate (lysophosphatidic acid or LPA). Third, the enzyme 1-acyl-sn-glycerol-3-phosphate acyltransferase converts LPA into phosphatidic acid (PA or 1,2-diacyl-sn-glycerol 3-phosphate) by esterifying an acyl-group to the sn-2 position of the glycerol backbone. PA is then transferred to the inner mitochondrial membrane to continue cardiolipin synthesis. Fourth, magnesium-dependent phosphatidate cytidylyltransferase catalyzes the conversion of PA into CDP-diacylglycerol. Fifth, CDP-diacylglycerol--glycerol-3-phosphate 3-phosphatidyltransferase synthesizes phosphatidylglycerophosphate (PGP). Sixth, phosphatidylglycerophosphatase and protein-tyrosine phosphatase dephosphorylates PGP to form phosphatidylglycerol (PG). Last, cardiolipin synthase catalyzes the synthesis of cardiolipin by transferring a phosphatidyl group from a second CDP-diacylglycerol to PG. It requires a divalent metal cation cofactor.

## Reactions and transport
1. NADH + Dihydroxyacetone phosphate + Hydrogen Ion => NAD + Glycerol 3-phosphate; enzyme: Glycerol-3-phosphate dehydrogenase [NAD(+)], cytoplasmic (Gpd1)
2. Glycerol 3-phosphate + cis-Vaccenoyl-CoA => Coenzyme A + LPA(18:1(11Z)/0:0); enzyme: Glycerol-3-phosphate acyltransferase 1, mitochondrial (Gpam)
3. Clupanodonoyl-CoA + LPA(18:1(11Z)/0:0) => Coenzyme A + PA(18:1(11Z)/22:5(7Z,10Z,13Z,16Z,19Z)); enzyme: 1-acyl-sn-glycerol-3-phosphate acyltransferase epsilon (Agpat5)
4. Transport: PA(18:1(11Z)/22:5(7Z,10Z,13Z,16Z,19Z)) [Mitochondrial Outer Membrane] => PA(18:1(11Z)/22:5(7Z,10Z,13Z,16Z,19Z)) [Mitochondrial Inner Membrane]
5. Cytidine triphosphate + PA(18:1(11Z)/22:5(7Z,10Z,13Z,16Z,19Z)) => CDP-DG(18:1(11Z)/22:5(7Z,10Z,13Z,16Z,19Z)) + Pyrophosphate; enzyme: Phosphatidate cytidylyltransferase 2 (Cds2); EC 2.7.7.41
6. CDP-DG(18:1(11Z)/22:5(7Z,10Z,13Z,16Z,19Z)) + Glycerol 3-phosphate => Cytidine monophosphate + PGP(18:1(11Z)/22:5(7Z,10Z,13Z,16Z,19Z)); enzyme: CDP-diacylglycerol--glycerol-3-phosphate 3-phosphatidyltransferase, mitochondrial (Pgs1); EC 2.7.8.5
7. Water + PGP(18:1(11Z)/22:5(7Z,10Z,13Z,16Z,19Z)) => Phosphate + PG(18:1(11Z)/22:5(7Z,10Z,13Z,16Z,19Z)); enzyme: Phosphatidylglycerophosphatase and protein-tyrosine phosphatase 1 (Ptpmt1)
8. CDP-DG(18:1(9Z)/18:1(11Z)) + PG(18:1(11Z)/22:5(7Z,10Z,13Z,16Z,19Z)) => CL(18:1(11Z)/22:5(7Z,10Z,13Z,16Z,19Z)/18:1(9Z)/18:1(11Z)) + Cytidine monophosphate; enzyme: Cardiolipin synthase (CMP-forming) (Crls1)

## Linked pathways
Glycolysis via Dihydroxyacetone phosphate

## Proteins
Glycerol-3-phosphate acyltransferase 1, mitochondrial (Gpam, Q61586); Phosphatidylglycerophosphatase and protein-tyrosine phosphatase 1 (Ptpmt1, Q66GT5); CDP-diacylglycerol--glycerol-3-phosphate 3-phosphatidyltransferase, mitochondrial (Pgs1, Q8BHF7); Phosphatidate cytidylyltransferase 2 (Cds2, Q99L43); 1-acyl-sn-glycerol-3-phosphate acyltransferase epsilon (Agpat5, Q9D1E8); Cardiolipin synthase (CMP-forming) (Crls1, Q80ZM8); Glycerol-3-phosphate dehydrogenase [NAD(+)], cytoplasmic (Gpd1, P13707)

## Metabolites
CDP-DG(18:1(11Z)/22:5(7Z,10Z,13Z,16Z,19Z)); CDP-DG(18:1(9Z)/18:1(11Z)); CL(18:1(11Z)/22:5(7Z,10Z,13Z,16Z,19Z)/18:1(9Z)/18:1(11Z)); Clupanodonoyl-CoA; Coenzyme A; Cytidine monophosphate; Cytidine triphosphate; Dihydroxyacetone phosphate; Glycerol 3-phosphate; Hydrogen Ion; LPA(18:1(11Z)/0:0); NAD; NADH; PA(18:1(11Z)/22:5(7Z,10Z,13Z,16Z,19Z)); PG(18:1(11Z)/22:5(7Z,10Z,13Z,16Z,19Z)); PGP(18:1(11Z)/22:5(7Z,10Z,13Z,16Z,19Z)); Phosphate; Pyrophosphate; Water; cis-Vaccenoyl-CoA

## References
PMID 22409430